Lactobacillus salivarius strain SGL 03 (Tjmoutinho/Lactobacillus): Ubiquinone and other terpenoid-quinone biosynthesis
Organism: Ligilactobacillus salivarius
12 reactions and 6 genes.
The model file names no subsystems; reactions are grouped by the subsystem or pathway that their identifiers have in BiGG, VMH, KEGG or MetaCyc, so a group may be only a fragment of its pathway.

- 2-Oxoglutarate + L-Tyrosine <-> L-Glutamate + p-hydroxyphenylpyruvate in the cytosol. L-Tyrosine:2-oxoglutarate aminotransferase (EC 2.6.1.1, 2.6.1.5, 2.6.1.57), encoded by (1624__SBML_DOTrSBML_DOT__peg_._1182 or 1624__SBML_DOTrSBML_DOT__peg_._1820 or 1624__SBML_DOTrSBML_DOT__peg_._337) or 1624__SBML_DOTrSBML_DOT__peg_._1104.
- ATP + CoA + Succinylbenzoate <-> PPi + AMP + H+ + Succinylbenzoyl-CoA in the cytosol. O-Succinylbenzoate:CoA ligase (AMP-forming) (EC 6.2.1.26), encoded by 1624__SBML_DOTrSBML_DOT__peg_._1758.
- H+ + Succinylbenzoyl-CoA -> H2O + 1,4-Dihydroxy-2-naphthoyl-CoA in the cytosol. 4-(2-carboxyphenyl)-4-oxobutanoyl-CoA dehydratase (cyclizing) (EC 4.1.3.36), encoded by 1624__SBML_DOTrSBML_DOT__peg_._1757.
- Isochorismate -> Chorismate in the cytosol. Chorismate hydroxymutase (EC 5.4.4.2, 5.4.99.6), no gene assigned.
- Chorismate -> Pyruvate + 4-Hydroxybenzoate in the cytosol. chorismate pyruvate-lyase (4-hydroxybenzoate-forming) (EC 4.1.3.40), no gene assigned.
- 4-Hydroxybenzoate + Farnesylfarnesylgeraniol -> PPi + H+ + 3-Octaprenyl-4-hydroxybenzoate in the cytosol. all-trans-octaprenyl-diphosphate:4-hydroxybenzoate 3-octaprenyltransferase (EC 2.5.1.-, 2.5.1.39), no gene assigned.
- H+ + 3-Octaprenyl-4-hydroxybenzoate -> CO2 + 2-Octaprenylphenol in the cytosol. 3-octaprenyl-4-hydroxybenzoate carboxy-lyase (EC 4.1.1.-), no gene assigned.
- H2O + Succinylbenzoate -> SHCHC in the cytosol. (1R,6R)-6-hydroxy-2-succinylcyclohexa-2,4-diene-1-carboxylate hydrolyase (2-succinylbenzoate-forming) (EC 4.2.1.113), no gene assigned.
- S-Adenosyl-L-methionine + 2-Octaprenyl-6-methoxy-1,4-benzoquinone -> S-Adenosyl-homocysteine + H+ + 2-Octaprenyl-3-methyl-6-methoxy-1,4-benzoquinone in the cytosol. rxn03397_c (EC 2.1.1.201), no gene assigned.
- NADPH + O2 + H+ + 2-Octaprenyl-3-methyl-6-methoxy-1,4-benzoquinone -> H2O + NADP + 2-Octaprenyl-3-methyl-5-hydroxy-6-methoxy-1,4-benzoquinone in the cytosol. 2-Octaprenyl-3-methyl-6-methoxy-1,4-benzoquinone ,NADPH2:oxygen oxidoreductase (EC 1.14.13.-), no gene assigned.
- S-Adenosyl-L-methionine + 2-Octaprenyl-3-methyl-5-hydroxy-6-methoxy-1,4-benzoquinone -> S-Adenosyl-homocysteine + H+ + Ubiquinone-8 in the cytosol. 3-demethylubiquinone-9 3-o-methyltransferase (EC 2.1.1.64), no gene assigned.
- S-Adenosyl-L-methionine + 2-Octaprenyl-6-hydroxyphenol -> S-Adenosyl-homocysteine + H+ + 2-Octaprenyl-6-methoxyphenol in the cytosol. S-adenosyl-L-methionine:3-(all-trans-octaprenyl)benzene-1,2-diol 2-O-methyltransferase (EC 2.1.1.222), no gene assigned.